One subsystem of SRR9205724.asm1 (Gibbons-Lab/2021_microbiome_course_data), a genome-scale metabolic model of an organism or community that the file does not name: 125 reactions and 107 genes.
The model file names no subsystems; reactions are grouped by the subsystem or pathway that their identifiers have in BiGG, VMH, KEGG or MetaCyc, so a group may be only a fragment of its pathway.

1. 4-amino-4-deoxychorismate synthase, EC 2.6.1.85
   Chorismate + L-Glutamine -> 4-amino-4-deoxychorismate + L-Glutamate  (cytosol)
   Genes: k141_15_46 or k141_15_47 or k141_47_310 or (k141_111_20 and k141_15_46) or (k141_15_46 and k141_15_47) or (k141_15_46 and k141_47_310)

2. 4-aminobenzoate synthase, EC 4.1.3.38
   4-amino-4-deoxychorismate -> 4-Aminobenzoate + H+ + Pyruvate  (cytosol)
   Genes: k141_111_20 or k141_15_46 or k141_47_309 or k141_47_310 or k141_93_6

3. Dihydropteroate synthase, EC 2.5.1.15
   4-Aminobenzoate + 6-hydroxymethyl-dihydropterin pyrophosphate -> Dihydropteroate + Diphosphate  (cytosol)
   Genes: k141_102_55

4. Dihydrofolate synthase, EC 6.3.2.12, 6.3.2.17
   ATP + Dihydropteroate + L-Glutamate -> ADP + 7,8-Dihydrofolate + H+ + Phosphate  (cytosol)
   Genes: k141_56_29

5. Dihydrofolate reductase, EC 1.5.1.3
   7,8-Dihydrofolate + H+ + NADPH <-> NADP+ + 5,6,7,8-Tetrahydrofolate  (cytosol)
   Genes: k141_115_24 or k141_130_214 or k141_130_215

6. 1-deoxy-D-xylulose 5-phosphate synthase, EC 2.2.1.7
   Glyceraldehyde 3-phosphate + H+ + Pyruvate -> CO2 + 1-deoxy-D-xylulose 5-phosphate  (cytosol)
   Genes: k141_106_42 or k141_50_107

7. 1-deoxy-D-xylulose reductoisomerase, EC 1.1.1.267
   1-deoxy-D-xylulose 5-phosphate + H+ + NADPH -> 2-C-methyl-D-erythritol 4-phosphate + NADP+  (cytosol)
   Genes: k141_130_43

8. 2-C-methyl-D-erythritol 4-phosphate cytidylyltransferase, EC 2.7.7.60
   2-C-methyl-D-erythritol 4-phosphate + CTP + H+ -> 4-(cytidine 5'-diphospho)-2-C-methyl-D-erythritol + Diphosphate  (cytosol)
   Genes: k141_16_4 or k141_39_52 or k141_39_89

9. 4-(cytidine 5'-diphospho)-2-C-methyl-D-erythritol kinase, EC 2.7.1.148
   4-(cytidine 5'-diphospho)-2-C-methyl-D-erythritol + ATP -> 2-phospho-4-(cytidine 5'-diphospho)-2-C-methyl-D-erythritol + ADP + H+  (cytosol)
   Genes: k141_91_65

10. 2-C-methyl-D-erythritol 2,4-cyclodiphosphate synthase, EC 4.6.1.12
   2-phospho-4-(cytidine 5'-diphospho)-2-C-methyl-D-erythritol -> 2-C-methyl-D-erythritol 2,4-cyclodiphosphate + CMP  (cytosol)
   Genes: k141_39_52

11. 2C-methyl-D-erythritol 2,4 cyclodiphosphate dehydratase
   2-C-methyl-D-erythritol 2,4-cyclodiphosphate + NADH -> 1-hydroxy-2-methyl-2-(E)-butenyl 4-diphosphate + H2O + NAD+  (cytosol)
   Genes: k141_22_2

12. 1-hydroxy-2-methyl-2-(E)-butenyl 4-diphosphate reductase (dmpp), EC 1.17.1.2
   1-hydroxy-2-methyl-2-(E)-butenyl 4-diphosphate + H+ + NADH -> Dimethylallyl diphosphate + H2O + NAD+  (cytosol)
   Genes: k141_130_228 or k141_77_182

13. Dimethylallyltranstransferase, EC 2.5.1.1
   Dimethylallyl diphosphate + Isopentenyl diphosphate -> Geranyl diphosphate + Diphosphate  (cytosol)
   Genes: k141_130_225 or k141_36_6

14. Geranyltranstransferase, EC 2.5.1.10
   Geranyl diphosphate + Isopentenyl diphosphate -> Farnesyl diphosphate + Diphosphate  (cytosol)
   Genes: k141_108_26 or k141_130_225 or k141_36_6

15. Octaprenyl pyrophosphate synthase, EC 2.5.1.90
   Farnesyl diphosphate + 5 Isopentenyl diphosphate -> All-trans-Octaprenyl diphosphate + 5 Diphosphate  (cytosol)
   Genes: k141_36_6

16. 1,4-dihydroxy-2-naphthoate octaprenyltransferase, EC 2.5.1.74
   1,4-Dihydroxy-2-naphthoate + H+ + All-trans-Octaprenyl diphosphate -> 2-Demethylmenaquinol 8 + CO2 + Diphosphate  (cytosol)
   Genes: k141_130_179

17. S-adenosylmethione:2-demthylmenaquinole methyltransferase (menaquinone 8), EC 2.1.1.163
   2-Demethylmenaquinol 8 + S-Adenosyl-L-methionine -> S-Adenosyl-L-homocysteine + H+ + Menaquinol 8  (cytosol)
   Genes: k141_124_122

18. Undecaprenyl diphosphate synthase, EC 2.5.1.31
   Farnesyl diphosphate + 8 Isopentenyl diphosphate + H+ -> 8 Diphosphate + Undecaprenyl diphosphate  (cytosol)
   Genes: k141_108_26 or (k141_108_26 and k141_36_6)

19. 1-hydroxy-2-methyl-2-(E)-butenyl 4-diphosphate reductase (ipdp), EC 1.17.1.2
   1-hydroxy-2-methyl-2-(E)-butenyl 4-diphosphate + H+ + NADH -> H2O + Isopentenyl diphosphate + NAD+  (cytosol)
   Genes: k141_77_182

20. Pyridoxine 5'-phosphate synthase
   1-deoxy-D-xylulose 5-phosphate + NAD+ + O-Phospho-4-hydroxy-L-threonine -> CO2 + 2 H2O + H+ + NADH + Pyridoxine 5'-phosphate + Phosphate  (cytosol)
   Genes: k141_77_154 or (k141_39_84 and k141_77_154)

21. Pyridoxine 5'-phosphate oxidase, EC 1.4.3.5
   O2 + Pyridoxine 5'-phosphate -> Hydrogen peroxide + Pyridoxal 5'-phosphate  (cytosol)
   Genes: k141_117_65

22. D-alanine transaminase
   D-Alanine + Pyridoxal 5'-phosphate -> Pyridoxamine 5'-phosphate + Pyruvate  (cytosol)
   Genes: k141_105_70

23. Hypothetical enyme, EC 3.1.3.74
   H2O + Pyridoxamine 5'-phosphate -> Phosphate + Pyridoxamine  (cytosol)

24. Pyridoxamine kinase, EC 2.7.1.35
   ATP + Pyridoxamine -> ADP + H+ + Pyridoxamine 5'-phosphate  (cytosol)
   Genes: k141_77_57

25. Pyridoxamine 5'-phosphate oxidase, EC 1.4.3.5
   H2O + O2 + Pyridoxamine 5'-phosphate -> Hydrogen peroxide + Ammonium + Pyridoxal 5'-phosphate  (cytosol)
   Genes: k141_117_65

26. Alanine transaminase
   L-Alanine + Pyridoxal 5'-phosphate -> Pyridoxamine 5'-phosphate + Pyruvate  (cytosol)
   Genes: k141_105_70

27. Pyridoxal 5-phosphate phosphatase, EC 3.1.3.74
   H2O + Pyridoxal 5'-phosphate -> Phosphate + Pyridoxal  (cytosol)
   Genes: k141_111_19

28. Pyridoxine 5-phosphate phosphatase, EC 3.1.3.74
   H2O + Pyridoxine 5'-phosphate -> Phosphate + Pyridoxine  (cytosol)
   Genes: k141_111_19

29. Pyridoxine kinase, EC 2.7.1.35
   ATP + Pyridoxine -> ADP + H+ + Pyridoxine 5'-phosphate  (cytosol)
   Genes: k141_77_57

30. Thiazole phosphate synthesis
   ATP + L-Cysteine + 1-deoxy-D-xylulose 5-phosphate + L-Tyrosine -> 4-Hydroxy-benzyl alcohol + 4-Methyl-5-(2-phosphoethyl)-thiazole + L-Alanine + AMP + CO2 + H2O + H+ + Diphosphate  (cytosol)
   Genes: k141_103_5 or k141_105_160 or k141_105_163 or k141_24_26 or (k141_103_5 and k141_105_160) or (k141_103_5 and k141_105_163) or (k141_105_160 and k141_105_162 and k141_105_163) or (k141_105_158 and k141_105_160 and k141_105_162 and k141_105_163)

31. Thiamine-phosphate diphosphorylase, EC 2.5.1.3
   2-Methyl-4-amino-5-hydroxymethylpyrimidine diphosphate + 4-Methyl-5-(2-phosphoethyl)-thiazole + H+ -> Diphosphate + Thiamin monophosphate  (cytosol)
   Genes: k141_105_159 or k141_47_287

32. Thiamine-phosphate kinase, EC 2.7.4.16
   ATP + Thiamin monophosphate -> ADP + Thiamine diphosphate  (cytosol)
   Genes: k141_100_9

33. 2-oxoglutarate decarboxylase, EC 4.1.1.71
   2-Oxoglutarate + H+ + Thiamine diphosphate -> CO2 + Succinate semialdehyde-thiamin diphosphate anion  (cytosol)
   Genes: k141_111_21

34. 2-succinyl-6-hydroxy-2,4-cyclohexadiene 1-carboxylate synthase
   Isochorismate + Succinate semialdehyde-thiamin diphosphate anion -> 2-Succinyl-6-hydroxy-2,4-cyclohexadiene-1-carboxylate + Pyruvate + Thiamine diphosphate  (cytosol)
   Genes: k141_111_21

35. O-succinylbenzoate-CoA synthase, EC 4.2.1.113
   2-Succinyl-6-hydroxy-2,4-cyclohexadiene-1-carboxylate -> H2O + O-Succinylbenzoate  (cytosol)

36. O-succinylbenzoate-CoA ligase, EC 6.2.1.26
   ATP + CoA + O-Succinylbenzoate -> AMP + Diphosphate + O-Succinylbenzoyl-CoA  (cytosol)
   Genes: k141_26_23

37. 1,4-dihydroxy-2-napthoyl-CoA synthase
   H+ + O-Succinylbenzoyl-CoA -> 1,4-dihydroxy-2-napthoyl-CoA + H2O  (cytosol)
   Genes: k141_111_22

38. 1,4-dihydroxy-2-napthoyl-CoA thioesterase
   1,4-dihydroxy-2-napthoyl-CoA + H2O -> CoA + 1,4-Dihydroxy-2-naphthoate + H+  (cytosol)
   Genes: k141_111_19

39. Naphthoate synthase, EC 4.1.3.36
   O-Succinylbenzoyl-CoA -> CoA + 1,4-Dihydroxy-2-naphthoate  (cytosol)
   Genes: k141_111_22

40. Thiamin pyrophosphatase, EC 3.6.1.-, 3.6.1.15
   H2O + Thiamine diphosphate -> H+ + Phosphate + Thiamin monophosphate  (cytosol)
   Genes: k141_87_40

41. 8-amino-7-oxononanoate synthase, EC 2.3.1.47
   L-Alanine + H+ + Pimeloyl-CoA <-> 8-Amino-7-oxononanoate + CO2 + CoA  (cytosol)
   Genes: k141_47_146 or k141_50_140 or k141_50_67

42. Adenosylmethionine-8-amino-7-oxononanoate transaminase, EC 2.6.1.62
   8-Amino-7-oxononanoate + S-Adenosyl-L-methionine <-> S-Adenosyl-4-methylthio-2-oxobutanoate + 7,8-Diaminononanoate  (cytosol)
   Genes: k141_50_68

43. Dethiobiotin synthase, EC 6.3.3.3
   ATP + CO2 + 7,8-Diaminononanoate -> ADP + Dethiobiotin + 3 H+ + Phosphate  (cytosol)
   Genes: k141_50_64

44. Biotin synthase (ala-L producing)
   L-Cysteine + Dethiobiotin <-> L-Alanine + Biotin + 2 H+  (cytosol)
   Genes: k141_50_68

45. Biotin synthase, EC 2.8.1.6
   Dethiobiotin + 2 Sulfur <-> Biotin + Hydrogen sulfide  (cytosol)
   Genes: k141_24_27 or k141_50_68

46. Biotin synthase, EC 2.8.1.6
   S-Adenosyl-L-methionine + Dethiobiotin + Sulfur -> Biotin + 5'-Deoxyadenosine + H+ + L-Methionine  (cytosol)
   Genes: k141_50_68

47. 5'-deoxyadenosine nuclosidase
   5'-Deoxyadenosine + H2O -> 5'-deoxyribose + Adenine  (cytosol)

48. DTBTST
   2 S-Adenosyl-L-methionine + Dethiobiotin + Sulfur -> Biotin + 2 5'-Deoxyadenosine + 2 L-Methionine  (cytosol)
   Genes: k141_50_68

49. Glutamyl-tRNA synthetase, EC 6.1.1.17, 6.1.1.24
   ATP + L-Glutamate + TRNA (Glu) -> AMP + L-Glutamyl-tRNA(Glu) + Diphosphate  (cytosol)
   Genes: k141_55_15 or k141_56_19

50. Glutamyl-tRNA reductase, EC 1.2.1.70
   L-Glutamyl-tRNA(Glu) + H+ + NADPH -> L-Glutamate 1-semialdehyde + NADP+ + TRNA (Glu)  (cytosol)

51. Glutamate-1-semialdehyde aminotransferase, EC 5.4.3.8
   L-Glutamate 1-semialdehyde <-> 5-Amino-4-oxopentanoate  (cytosol)

52. Porphobilinogen synthase, EC 4.2.1.24
   2 5-Amino-4-oxopentanoate -> 2 H2O + H+ + Porphobilinogen  (cytosol)

53. O-Phospho-4-hydroxy-L-threonine:2-oxoglutarate aminotransferase, EC 2.6.1.52
   L-Glutamate + 2-Oxo-3-hydroxy-4-phosphobutanoate <-> 2-Oxoglutarate + O-Phospho-4-hydroxy-L-threonine  (cytosol)
   Genes: k141_10_124

54. 2-succinyl-5-enolpyruvyl-6-hydroxy-3-cyclohexene-1-carboxylate synthase, EC 2.2.1.9
   2-Oxoglutarate + H+ + Isochorismate -> 2-succinyl-5-enolpyruvyl-6-hydroxy-3-cyclohexene-1-carboxylate + CO2  (cytosol)
   Genes: k141_111_21

55. 2-succinyl-6-hydroxy-2,4-cyclohexadiene 1-carboxylate synthase, EC 4.2.99.20
   2-succinyl-5-enolpyruvyl-6-hydroxy-3-cyclohexene-1-carboxylate -> 2-Succinyl-6-hydroxy-2,4-cyclohexadiene-1-carboxylate + Pyruvate  (cytosol)
   Genes: k141_111_21

56. 4-Hydroxy-L-threonine synthase, EC 4.2.3.1
   H2O + O-Phospho-4-hydroxy-L-threonine -> 4-Hydroxy-L-threonine + Phosphate  (cytosol)
   Genes: k141_21_10

57. 4-Hydroxy-L-threonine kinase, EC 2.7.1
   4-Hydroxy-L-threonine + ATP -> ADP + H+ + O-Phospho-4-hydroxy-L-threonine  (cytosol)

58. 4-amino-2-methyl-5-phosphomethylpyrimidine synthetase
   5-amino-1-(5-phospho-D-ribosyl)imidazole + H2O + NAD+ -> 4-Amino-2-methyl-5-phosphomethylpyrimidine + 2 Formate + 3 H+ + NADH  (cytosol)
   Genes: k141_105_161

59. Phosphomethylpyrimidine kinase, EC 2.7.4.7
   4-Amino-2-methyl-5-phosphomethylpyrimidine + ATP -> 2-Methyl-4-amino-5-hydroxymethylpyrimidine diphosphate + ADP  (cytosol)
   Genes: k141_47_287 or k141_77_57

60. Aspartate 1-decarboxylase, EC 4.1.1.11, 4.1.1.15
   L-Aspartate + H+ -> Beta-Alanine + CO2  (cytosol)
   Genes: k141_22_56 or k141_77_217

61. Pantothenate synthase, EC 6.3.2.1
   Beta-Alanine + ATP + (R)-Pantoate -> AMP + H+ + (R)-Pantothenate + Diphosphate  (cytosol)
   Genes: k141_77_218

62. Pantothenate kinase, EC 2.7.1.33
   ATP + (R)-Pantothenate -> D-4'-Phosphopantothenate + ADP + H+  (cytosol)

63. Phosphopantothenate-cysteine ligase, EC 6.3.2.5
   D-4'-Phosphopantothenate + CTP + L-Cysteine -> N-((R)-4-Phosphopantothenoyl)-L-cysteine + CMP + H+ + Diphosphate  (cytosol)
   Genes: k141_50_149

64. Phosphopantothenoylcysteine decarboxylase, EC 4.1.1.36
   N-((R)-4-Phosphopantothenoyl)-L-cysteine + H+ -> CO2 + Pantetheine 4'-phosphate  (cytosol)
   Genes: k141_50_149

65. Pantetheine-phosphate adenylyltransferase, EC 2.7.7.3
   ATP + H+ + Pantetheine 4'-phosphate -> Dephospho-CoA + Diphosphate  (cytosol)
   Genes: k141_57_73

66. Dephospho-CoA kinase, EC 2.7.1.24
   ATP + Dephospho-CoA -> ADP + CoA + H+  (cytosol)
   Genes: k141_121_16

67. L-aspartate oxidase
   L-Aspartate + Ubiquinone-8 -> H+ + Iminoaspartate + Ubiquinol-8  (cytosol)
   Genes: k141_87_70

68. Quinolinate synthase, EC 2.5.1.72
   Dihydroxyacetone phosphate + Iminoaspartate -> 2 H2O + Phosphate + Quinolinate  (cytosol)
   Genes: k141_87_57

69. Nicotinate-nucleotide diphosphorylase (carboxylating), EC 2.4.2.19
   2 H+ + 5-Phospho-alpha-D-ribose 1-diphosphate + Quinolinate -> CO2 + Nicotinate D-ribonucleotide + Diphosphate  (cytosol)
   Genes: k141_117_49

70. L-aspartate oxidase
   L-Aspartate + Menaquinone 8 -> H+ + Iminoaspartate + Menaquinol 8  (cytosol)
   Genes: k141_87_70

71. L-aspartate oxidase, EC 1.5.99
   L-Aspartate + Fumarate -> H+ + Iminoaspartate + Succinate  (cytosol)
   Genes: k141_87_70

72. L-aspartate oxidase, EC 1.4.3.16
   L-Aspartate + O2 -> Hydrogen peroxide + H+ + Iminoaspartate  (cytosol)
   Genes: k141_87_70

73. 6-carboxyhexanoate-CoA ligase, EC 6.2.1.14
   ATP + CoA + Pimelate -> AMP + Pimeloyl-CoA + Diphosphate  (cytosol)

74. 3,4-Dihydroxy-2-butanone-4-phosphate synthase, EC 4.1.99.12
   D-Ribulose 5-phosphate -> 3,4-dihydroxy-2-butanone 4-phosphate + Formate  (cytosol)
   Genes: k141_51_10

75. Riboflavin synthase, EC 2.5.1.78, 2.5.1.9
   4-(1-D-Ribitylamino)-5-aminouracil + 3,4-dihydroxy-2-butanone 4-phosphate -> 6,7-Dimethyl-8-(1-D-ribityl)lumazine + 2 H2O + Phosphate  (cytosol)
   Genes: k141_124_84 or k141_56_10 or (k141_124_84 and k141_56_10)

76. Riboflavin synthase, EC 2.5.1.9
   2 6,7-Dimethyl-8-(1-D-ribityl)lumazine -> 4-(1-D-Ribitylamino)-5-aminouracil + Riboflavin C17H20N4O6  (cytosol)
   Genes: k141_124_84 or k141_56_10 or (k141_124_84 and k141_56_10)

77. Riboflavin kinase, EC 2.7.1.26
   ATP + Riboflavin C17H20N4O6 -> ADP + FMN C17H19N4O9P + H+  (cytosol)
   Genes: k141_22_28

78. FMN adenylyltransferase, EC 2.7.7.2
   ATP + FMN C17H19N4O9P + H+ -> FAD + Diphosphate  (cytosol)
   Genes: k141_22_28

79. FMN reductase, EC 1.5.1.-, 1.5.1.38, 1.5.1.39
   FMN C17H19N4O9P + H+ + NADPH -> Reduced FMN + NADP+  (cytosol)
   Genes: k141_15_31 or k141_50_98

80. 2,3-dihydroxybenzoylserine hydrolase
   2,3-dihydroxybenzoylserine + H2O -> 2,3-Dihydroxybenzoate + L-Serine  (cytosol)

81. 2,3-dihydro-2,3-dihydroxybenzoate dehydrogenase, EC 1.3.1.28
   2,3-Dihydro-2,3-dihydroxybenzoate + NAD+ <-> 2,3-Dihydroxybenzoate + H+ + NADH  (cytosol)
   Genes: k141_115_24

82. 1-Deoxy-D-xylulose kinase, EC 2.7.1
   ATP + 1-deoxy-D-xylulose -> ADP + 1-deoxy-D-xylulose 5-phosphate + H+  (cytosol)
   Genes: k141_47_285 or k141_77_102

83. Erythrose 4-phosphate dehydrogenase, EC 1.2.1.72
   D-Erythrose 4-phosphate + H2O + NAD+ <-> 4-Phospho-D-erythronate + 2 H+ + NADH  (cytosol)
   Genes: k141_124_74

84. Erythronate 4-phosphate (4per) dehydrogenase, EC 1.1.1.290
   4-Phospho-D-erythronate + NAD+ <-> H+ + NADH + 2-Oxo-3-hydroxy-4-phosphobutanoate  (cytosol)
   Genes: k141_103_54 or k141_117_63

85. GDP diphosphokinase, EC 2.7.6.5
   ATP + GDP -> AMP + H+ + Guanosine 3',5'-bis(diphosphate)  (cytosol)
   Genes: k141_105_108 or k141_107_26

86. Guanosine-3',5'-bis(diphosphate) 3'-diphosphatase, EC 3.1.7.2
   H2O + Guanosine 3',5'-bis(diphosphate) -> GDP + Diphosphate  (cytosol)
   Genes: k141_107_26 or k141_77_177

87. Glutathione oxidoreductase, EC 1.8.1.7
   Oxidized glutathione + H+ + NADPH <-> 2 Reduced glutathione + NADP+  (cytosol)
   Genes: k141_117_30 or k141_90_7

88. Glutathione hydralase (periplasmic), EC 3.4.19.13
   Reduced glutathione + H2O -> Cys Gly + L-Glutamate  (periplasm)

89. GTP cyclohydrolase I, EC 3.5.4.16
   GTP + H2O -> 2-Amino-4-hydroxy-6-(erythro-1,2,3-trihydroxypropyl)dihydropteridine triphosphate + Formate + H+  (cytosol)
   Genes: k141_39_97

90. Dihydroneopterin triphosphate pyrophosphatase, EC 3.6.1.67
   2-Amino-4-hydroxy-6-(erythro-1,2,3-trihydroxypropyl)dihydropteridine triphosphate + H2O -> Dihydroneopterin monophosphate + H+ + Diphosphate  (cytosol)
   Genes: k141_101_82 or k141_10_140 or k141_24_14 or k141_26_56

91. Dihydroneopterin monophosphate dephosphorylase, EC 3.6.1.-
   Dihydroneopterin monophosphate + H2O -> Dihydroneopterin + Phosphate  (cytosol)
   Genes: k141_101_82 or k141_10_140 or k141_24_14 or k141_47_275

92. Dihydroneopterin aldolase reversible, EC 4.1.2.25
   Dihydroneopterin <-> 6-hydroxymethyl dihydropterin + Glycolaldehyde  (cytosol)
   Genes: k141_95_3

93. 6-hydroxymethyl-dihydropterin pyrophosphokinase, EC 2.7.6.3
   6-hydroxymethyl dihydropterin + ATP -> 6-hydroxymethyl-dihydropterin pyrophosphate + AMP + H+  (cytosol)
   Genes: k141_102_55 or k141_36_53

94. GTP cyclohydrolase II (25drapp), EC 3.5.4.25
   GTP + 3 H2O -> 2,5-Diamino-6-(ribosylamino)-4-(3H)-pyrimidinone 5'-phosphate + Formate + 2 H+ + Diphosphate  (cytosol)
   Genes: k141_51_10

95. Diaminohydroxyphosphoribosylaminopryrimidine deaminase (25drapp), EC 3.5.4.26
   2,5-Diamino-6-(ribosylamino)-4-(3H)-pyrimidinone 5'-phosphate + H2O + H+ -> 5-Amino-6-(5'-phosphoribosylamino)uracil + Ammonium  (cytosol)
   Genes: k141_108_24

96. 5-amino-6-(5-phosphoribosylamino)uracil reductase, EC 1.1.1.193
   5-Amino-6-(5'-phosphoribosylamino)uracil + H+ + NADPH -> 5-Amino-6-(5'-phosphoribitylamino)uracil + NADP+  (cytosol)
   Genes: k141_108_24

97. Pyrimidine phosphatase, EC 3.1.3.-, 3.1.3.104
   5-Amino-6-(5'-phosphoribitylamino)uracil + H2O -> 4-(1-D-Ribitylamino)-5-aminouracil + Phosphate  (cytosol)
   Genes: k141_106_7 or (k141_124_84 and k141_56_10)

98. GTP diphosphokinase, EC 2.7.6.5
   ATP + GTP -> AMP + Guanosine 3'-diphosphate 5'-triphosphate + H+  (cytosol)
   Genes: k141_105_108 or k141_107_26

99. Guanosine 3'-diphosphate 5'-triphosphate 3'-diphosphatase, EC 3.1.7.2
   Guanosine 3'-diphosphate 5'-triphosphate + H2O -> GTP + Diphosphate  (cytosol)
   Genes: k141_107_26 or k141_77_177

100. Hydroxyethylthiazole kinase, EC 2.7.1.50
   4-Methyl-5-(2-hydroxyethyl)-thiazole + ATP -> 4-Methyl-5-(2-phosphoethyl)-thiazole + ADP + H+  (cytosol)
   Genes: k141_105_159 or k141_24_26

101. Hydroxymethylpyrimidine kinase (ATP), EC 2.7.1.49
   4-Amino-5-hydroxymethyl-2-methylpyrimidine + ATP -> 4-Amino-2-methyl-5-phosphomethylpyrimidine + ADP + H+  (cytosol)
   Genes: k141_47_287

102. Isochorismate synthase, EC 5.4.4.2
   Chorismate <-> Isochorismate  (cytosol)
   Genes: k141_111_20 or k141_111_21 or k141_47_310

103. Isochorismatase, EC 3.3.2.1
   H2O + Isochorismate -> 2,3-Dihydro-2,3-dihydroxybenzoate + Pyruvate  (cytosol)

104. Lipoate-ATP adenylate transferase, EC 2.7.7.63, 6.3.1.20
   ATP + Lipoate + H+ -> Lipoyl-AMP + Diphosphate  (cytosol)
   Genes: k141_33_28

105. Lipoyl-adenylate protein ligase
   Lipoyl-AMP -> AMP + Lipoate (protein bound)  (cytosol)
   Genes: k141_33_28

106. L threonine kinase, EC 2.7.1.177
   ATP + L-Threonine -> ADP + H+ + L-Threonine O-3-phosphate  (cytosol)
   Genes: k141_26_9

107. 3-methyl-2-oxobutanoate hydroxymethyltransferase, EC 2.1.2.11
   3-Methyl-2-oxobutanoate + H2O + 5,10-Methylenetetrahydrofolate -> 2-Dehydropantoate + 5,6,7,8-Tetrahydrofolate  (cytosol)
   Genes: k141_105_110

108. 2-dehydropantoate 2-reductase, EC 1.1.1.169
   2-Dehydropantoate + H+ + NADPH -> NADP+ + (R)-Pantoate  (cytosol)
   Genes: k141_130_240

109. NAD diphosphatase, EC 3.6.1.22, 3.6.1.9
   H2O + NAD+ -> AMP + 2 H+ + NMN  (cytosol)
   Genes: k141_117_32 or k141_47_122 or k141_57_61

110. Nicotinamide-nucleotide adenylyltransferase, EC 2.7.7.1, 2.7.7.18
   ATP + H+ + NMN -> NAD+ + Diphosphate  (cytosol)
   Genes: k141_130_128

111. Nicotinamide-nucleotide amidase, EC 3.5.1.42
   H2O + NMN -> Ammonium + Nicotinate D-ribonucleotide  (cytosol)
   Genes: k141_47_97

112. NAD kinase, EC 2.7.1.23
   ATP + NAD+ -> ADP + H+ + NADP+  (cytosol)
   Genes: k141_39_83

113. NAD synthase (nh3), EC 6.3.1.5, 6.3.5.1
   ATP + Deamino-NAD+ + Ammonium -> AMP + H+ + NAD+ + Diphosphate  (cytosol)
   Genes: k141_84_59

114. Nicotinic acid mononucleotide pyrophosphorylase, EC 6.3.4.21
   ATP + H2O + Nicotinate + 5-Phospho-alpha-D-ribose 1-diphosphate -> ADP + Nicotinate D-ribonucleotide + Phosphate + Diphosphate  (cytosol)
   Genes: k141_88_21

115. Ribosylnicotinamide kinase, EC 2.7.1.22
   ATP + N Ribosylnicotinamide -> ADP + H+ + NMN  (cytosol)

116. Tyrosine lyase, EC 4.1.99.19
   S-Adenosyl-L-methionine + NADPH + L-Tyrosine -> P-Cresol + 5'-Deoxyadenosine + Dehydroglycine + H+ + L-Methionine + NADP+  (cytosol)
   Genes: k141_105_160

117. Uroporphyrinogen-III synthase, EC 4.2.1.75
   Hydroxymethylbilane -> H2O + Uroporphyrinogen III  (cytosol)

118. Uroporphyrinogen methyltransferase, EC 2.1.1.107
   2 S-Adenosyl-L-methionine + Uroporphyrinogen III -> 2 S-Adenosyl-L-homocysteine + Dihydrosirohydrochlorin + H+  (cytosol)
   Genes: k141_21_87

119. Sirohydrochlorin dehydrogenase (NAD), EC 1.3.1.76
   Dihydrosirohydrochlorin + NAD+ -> H+ + NADH + Sirohydrochlorin  (cytosol)
   Genes: k141_21_87

120. Sirohydrochlorin ferrochelatase, EC 4.99.1.4
   Fe2+ + Sirohydrochlorin -> 3 H+ + Siroheme  (cytosol)
   Genes: k141_21_87

121. Uroporphyrinogen decarboxylase (uroporphyrinogen III), EC 4.1.1.37
   4 H+ + Uroporphyrinogen III -> 4 CO2 + Coproporphyrinogen III  (cytosol)

122. Coproporphyrinogen oxidase (O2 required), EC 1.3.3.3
   Coproporphyrinogen III + 2 H+ + O2 -> 2 CO2 + 2 H2O + Protoporphyrinogen IX  (cytosol)
   Genes: k141_27_32

123. Protoporphyrinogen oxidase (aerobic), EC 1.3.3.4
   1.5 O2 + Protoporphyrinogen IX -> 3 H2O + Protoporphyrin  (cytosol)
   Genes: k141_108_23

124. Ferrochelatase, EC 4.99.1.1
   Fe2+ + Protoporphyrin -> 2 H+ + Protoheme  (cytosol)
   Genes: k141_10_55

125. Oxygen Independent coproporphyrinogen-III oxidase, EC 1.3.98.3, 1.3.99.22
   2 S-Adenosyl-L-methionine + Coproporphyrinogen III -> 2 CO2 + 2 5'-Deoxyadenosine + 2 L-Methionine + Protoporphyrinogen IX  (cytosol)
   Genes: k141_27_32

Subsystem: Cofactor and Prosthetic Group Biosynthesis